Organism: Homo sapiens
Category: Metabolite Pathway / Metabolic

Reactions:
1. NADH + Dihydroxyacetone phosphate + Hydrogen Ion => NAD + Glycerol 3-phosphate; enzyme: Glycerol-3-phosphate dehydrogenase [NAD(+)], cytoplasmic (GPD1)
2. Pentadecanoyl-CoA + Glycerol 3-phosphate => Coenzyme A + LPA(15:0/0:0); enzyme: Glycerol-3-phosphate acyltransferase 1, mitochondrial (GPAM)
3. LPA(15:0/0:0) + Docosadienoyl-CoA => Coenzyme A + PA(15:0/22:2(13Z,16Z)); enzyme: 1-acyl-sn-glycerol-3-phosphate acyltransferase alpha (AGPAT1)
4. Water + PA(15:0/22:2(13Z,16Z)) => DG(15:0/22:2(13Z,16Z)/0:0) + Phosphate; enzyme: Phosphatidate phosphatase LPIN1 (LPIN1)
5. DG(15:0/22:2(13Z,16Z)/0:0) + cis-Vaccenoyl-CoA => TG(15:0/22:2(13Z,16Z)/18:1(11Z)) + Coenzyme A; enzyme: Diacylglycerol O-acyltransferase 1 (DGAT1)

Linked pathways:
Glycolysis via Dihydroxyacetone phosphate

Proteins:
Glycerol-3-phosphate acyltransferase 1, mitochondrial (GPAM, Q9HCL2); Glycerol-3-phosphate dehydrogenase [NAD(+)], cytoplasmic (GPD1, P21695); 1-acyl-sn-glycerol-3-phosphate acyltransferase alpha (AGPAT1, Q99943); Diacylglycerol O-acyltransferase 1 (DGAT1, O75907); Phosphatidate phosphatase LPIN1 (LPIN1, Q14693)

Metabolites:
Coenzyme A; DG(15:0/22:2(13Z,16Z)/0:0); Dihydroxyacetone phosphate; Docosadienoyl-CoA; Glycerol 3-phosphate; Hydrogen Ion; LPA(15:0/0:0); NAD; NADH; PA(15:0/22:2(13Z,16Z)); Pentadecanoyl-CoA; Phosphate; TG(15:0/22:2(13Z,16Z)/18:1(11Z)); Water; cis-Vaccenoyl-CoA

Summary:
A triglyceride (TG, triacylglycerol, TAG, or triacylglyceride) is an ester derived from glycerol and three fatty acids. Triglycerides are the main constituents of body fat in humans and other animals, as well as vegetable fat. They are also present in the blood to enable the bidirectional transference of adipose fat and blood glucose from the liver, and are a major component of human skin oils. (Wikipedia) De novo biosynthesis of triglycerides is also known as the phosphatidic acid pathway, and it is mainly associated with the liver and adipose tissue. All membrane-localized enzymes are coloured dark green in the image. First, dihydroxyacetone phosphate (or glycerone phosphate) from glycolysis is used by the cytosolic enzyme glycerol-3-phosphate dehydrogenase [NAD(+)] to synthesize sn-glycerol 3-phosphate. Second, the mitochondrial outer membrane enzyme glycerol-3-phosphate acyltransferase esterifies an acyl-group to the sn-1 position of sn-glycerol 3-phosphate to form 1-acyl-sn-glycerol 3-phosphate (lysophosphatidic acid or LPA). The next three steps are localized to the endoplasmic reticulum membrane. The enzyme 1-acyl-sn-glycerol-3-phosphate acyltransferase converts LPA into phosphatidic acid (1,2-diacyl-sn-glycerol 3-phosphate) by esterifying an acyl-group to the sn-2 position of the glycerol backbone. Next, magnesium-dependent phosphatidate phosphatase catalyzes the conversion of phosphatidic acid into diacylglycerol. Last, the enzyme diacylglycerol O-acyltransferase synthesizes triacylglycerol from diacylglycerol and a fatty acyl-CoA.

References:
PMID 18238778, PMID 21873652, PMID 16214399, PMID 8944226, PMID 24549054, PMID 7772607, PMID 14702039, PMID 17974005

Pathway: De Novo Triacylglycerol Biosynthesis TG(15:0/22:2(13Z,16Z)/18:1(11Z)) (SMP0017388, PW018263)